One subsystem of CS_bin_15_pep (JianfengLiu1/Biohydrogen_GEMs_iMeta), a genome-scale metabolic model of an organism or community that the file does not name: 18 reactions and 5 genes.
The model file names no subsystems; reactions are grouped by the subsystem or pathway that their identifiers have in BiGG, VMH, KEGG or MetaCyc, so a group may be only a fragment of its pathway.

reaction | equation | compartment | EC | gene rule | PMID
Cobalt (Co+2) transport out via proton antiport (periplasm) | Co2+ [cytosol] + H+ [periplasm] → Co2+ [periplasm] + H+ [cytosol] | several | - | CS_bin_15_GM001421 or CS_bin_15_GM001879 | -
Coprogen Fe-loading reaction (spontaneaous) | Coprogen unloaded (no Fe(III)) + Iron (Fe3+) → Coprogen | extracellular space | - | none (spontaneous) | -
23dhbsz3 Fe III sequestration | 2-3-dihydroxybenzoylserine trimer + Iron (Fe3+) → 2-3-dihydroxybenzoylserine trimer-Fe-III | extracellular space | - | none (spontaneous) | -
Dicitrate Fe(III) binding (spontaneous) | 2 Citrate + Iron (Fe3+) → Fe(III)dicitrate | extracellular space | - | none (spontaneous) | -
Hydrogen sulfide oxidation | Hydrogen sulfide + 2 O2 → 2 H+ + Sulfate | cytosol | - | none (spontaneous) | -
Ammonia reversible transport (periplasm) | Ammonium [periplasm] ⇌ Ammonium [cytosol] | several | - | none (spontaneous) | -
Nickle (Ni+2) transport out via proton antiport (periplasm) | H+ [periplasm] + Nickel [cytosol] → H+ [cytosol] + Nickel [periplasm] | several | - | CS_bin_15_GM001421 or CS_bin_15_GM001879 | -
O2 transport via diffusion (periplasm) | O2 [periplasm] ⇌ O2 [cytosol] | several | - | none (spontaneous) | -
Sulfate transport via ABC system (periplasm) | ATP [cytosol] + H2O [cytosol] + Sulfate [periplasm] → ADP [cytosol] + H+ [cytosol] + Phosphate [cytosol] + Sulfate [cytosol] | several | 3.6.3.25 | CS_bin_15_GM001983 | -
Zinc (Zn+2) transport out via proton antiport (periplasm) | H+ [periplasm] + Zinc [cytosol] → H+ [cytosol] + Zinc [periplasm] | several | - | CS_bin_15_GM001421 or CS_bin_15_GM001879 | -
Cadmium (Cd+2) transport out via proton antiport (periplasm) | Cadmium [cytosol] + H+ [periplasm] → Cadmium [periplasm] + H+ [cytosol] | several | - | CS_bin_15_GM001421 or CS_bin_15_GM001879 | -
Cadmium (+2) transport in via permease (no H+) | Cadmium [periplasm] → Cadmium [cytosol] | several | - | - | -
Iron (II) transport in via proton symport (periplasm) | Fe2+ [periplasm] + H+ [periplasm] → Fe2+ [cytosol] + H+ [cytosol] | several | - | - | -
Iron (Fe+2) transport out via proton antiport (periplasm) | Fe2+ [cytosol] + H+ [periplasm] → Fe2+ [periplasm] + H+ [cytosol] | several | - | CS_bin_15_GM001879 | -
Potassium transport in via proton symport (periplasm) | H+ [periplasm] + Potassium [periplasm] → H+ [cytosol] + Potassium [cytosol] | several | - | CS_bin_15_GM000066 | -
Potassium transport out via proton antiport (periplasm) | H+ [periplasm] + Potassium [cytosol] → H+ [cytosol] + Potassium [periplasm] | several | - | CS_bin_15_GM000008 | -
Boundary reactions, extracellular space, both ways: Selenite; Selenate.

Subsystem: Inorganic Ion Transport and Metabolism